Valine, leucine and isoleucine biosynthesis - Legionella pneumophila subsp. pneumophila Thunder Bay
KEGG pathway lpm00290
Organism: Legionella pneumophila subsp. pneumophila Thunder Bay (Prokaryotes > Bacteria > other Gammaproteobacteria > Legionella)
Derived from the reference map by orthology, which does not show that the pathway is active here.
Class: Metabolism > Amino acid metabolism

Reactions:
* 3-Methyl-2-oxobutanoic acid => L-Valine. L-Valine + H2O + NAD+ <=> 3-Methyl-2-oxobutanoic acid + Ammonia + NADH + H+ (R01434, EC 1.4.1.9). Catalysed by leucine dehydrogenase: gdhA (LP6_2305).
* (S)-3-Methyl-2-oxopentanoic acid => L-Isoleucine. L-Isoleucine + NAD+ + H2O <=> (S)-3-Methyl-2-oxopentanoic acid + Ammonia + NADH + H+ (R02196, EC 1.4.1.9). Catalysed by leucine dehydrogenase: gdhA.
* L-Leucine <=> 4-Methyl-2-oxopentanoate. L-Leucine + H2O + NAD+ <=> 4-Methyl-2-oxopentanoate + Ammonia + NADH + H+ (R01088, EC 1.4.1.9). Catalysed by leucine dehydrogenase: gdhA.
